Membrane bioenergetics in an organism or community that the file does not name
Subsystem of SRR9206349.asm1 (Gibbons-Lab/2021_microbiome_course_data), a genome-scale metabolic model of an organism or community that the file does not name. It holds 4 reactions and 4 genes.
The model file names no subsystems; reactions are grouped by the subsystem or pathway that their identifiers have in BiGG, VMH, KEGG or MetaCyc, so a group may be only a fragment of its pathway.

reaction | equation | compartment | EC | gene rule | PMID
FMN reductase  NADPH dependent | FMN C17H19N4O9P + H+ + NADPH => Flavin mononucleotide reduced C17H21N4O9P + NADP+ | cytosol | - | k141_137_9 | -
Menaquinol oxidase  71 protons | 2 H+ [cytosol] + Menaquinol 7 [cytosol] + 0.5 O2 [cytosol] => H2O [cytosol] + 2 H+ [extracellular space] + Menaquinone 7 [cytosol] | several | - | k141_81_87 | -
NADH dehydrogenase  Menaquinone 7  no proton | H+ + Menaquinone 7 + NADH => Menaquinol 7 + NAD+ | cytosol | - | k141_145_151 | -
Nitrate reductase | 2 H+ [cytosol] + Menaquinol 7 [cytosol] + Nitrate [cytosol] => H2O [cytosol] + 2 H+ [extracellular space] + Menaquinone 7 [cytosol] + Nitrite [cytosol] | several | - | k141_44_7 | -